One subsystem of HOP62 (SysBioChalmers/EnzymeConstrained_humanModels), a genome-scale metabolic model of Homo sapiens: 375 reactions and 58 genes (part 2 of 3).

130. Beta Oxidation of Long Chain Fatty Acid, EC 4.2.1.74
   (9Z,12Z,15Z,18Z)-tetracosatetraenoyl-CoA + CoA + H2O + NAD+ + O2 => acetyl-CoA + H+ + H2O2 + NADH + (7Z,10Z,13Z,16Z)-docosatetraenoyl-CoA  (peroxisome)
   Genes: (ACAA1 and HSD17B4 and ACOX1) or (ACAA1 and EHHADH and ACOX1)

131. Beta Oxidation of Long Chain Fatty Acid, EC 4.2.1.74
   (9Z,12Z,15Z,18Z,21Z)-tetracosapentaenoyl-CoA + CoA + H2O + NAD+ + O2 => acetyl-CoA + H+ + H2O2 + NADH + (7Z,10Z,13Z,16Z,19Z)-docosapentaenoyl-CoA  (peroxisome)
   Genes: (ACAA1 and HSD17B4 and ACOX1) or (ACAA1 and EHHADH and ACOX1)

132. Beta Oxidation of Long Chain Fatty Acid, EC 4.2.1.74
   (6Z,9Z,12Z,15Z,18Z)-tetracosapentaenoyl-CoA + CoA + H2O + NAD+ + O2 => (4Z,7Z,10Z,13Z,16Z)-docosapentaenoyl-CoA + acetyl-CoA + H+ + H2O2 + NADH  (peroxisome)
   Genes: (ACAA1 and HSD17B4 and ACOX1) or (ACAA1 and EHHADH and ACOX1)

133. Beta Oxidation of Long Chain Fatty Acid, EC 4.2.1.74
   (4Z,7Z,10Z,13Z,16Z)-docosapentaenoyl-CoA + CoA + H2O + NAD+ + O2 => acetyl-CoA + H+ + H2O2 + NADH + (5Z,8Z,11Z,14Z,17Z)-eicosapentaenoyl-CoA  (peroxisome)
   Genes: (ACAA1 and HSD17B4 and ACOX1) or (ACAA1 and EHHADH and ACOX1)

134. Beta Oxidation of Long Chain Fatty Acid, EC 4.2.1.74
   CoA + H2O + NAD+ + (5Z,8Z,11Z,14Z,17Z)-eicosapentaenoyl-CoA => acetyl-CoA + H+ + NADH + (6Z,9Z,12Z,15Z)-octadecatetraenoyl-CoA  (peroxisome)
   Genes: (ACAA1 and EHHADH and ACOX1) or (ACAA1 and HSD17B4 and ACOX1)

135. Beta Oxidation of Long Chain Fatty Acid, EC 4.2.1.74
   5 CoA + 5 H2O + 5 NAD+ + O2 + (6Z,9Z,12Z,15Z)-octadecatetraenoyl-CoA => 5 acetyl-CoA + 5 H+ + H2O2 + 5 NADH + octanoyl-CoA  (peroxisome)
   Genes: (ACAA1 and HSD17B4 and ACOX1) or (ACAA1 and EHHADH and ACOX1)

136. Fatty Acid Beta Oxidation (C8->C6), Peroxisomal
   CoA + H2O + NAD+ + O2 + octanoyl-CoA => acetyl-CoA + H+ + H2O2 + hexanoyl-CoA + NADH  (peroxisome)
   Genes: ACAA1 and EHHADH and HSD17B4 and ACOX1
   Evidence: PMID 11411544

137. Fatty Acid Beta Oxidation (C6->C4), Peroxisomal
   CoA + H2O + hexanoyl-CoA + NAD+ + O2 => acetyl-CoA + butyryl-CoA + H+ + H2O2 + NADH  (peroxisome)
   Genes: ACAA1 and EHHADH and HSD17B4 and ACOX1
   Evidence: PMID 11356164

138. Fatty Acid Beta Oxidation (C18:4->C16:4), Peroxisomal
   CoA + H2O + NAD+ + O2 + (6Z,9Z,12Z,15Z)-octadecatetraenoyl-CoA => acetyl-CoA + H+ + H2O2 + NADH + 4,7,10,13-Hexadecatetraenoyl Coenzyme A  (peroxisome)
   Genes: ACAA1 and EHHADH and HSD17B4 and ACOX1
   Evidence: PMID 20558530

139. Fatty Acid Beta Oxidation (C16:4->C16:5), Peroxisomal
   O2 + 4,7,10,13-Hexadecatetraenoyl Coenzyme A => H2O2 + 2,4,7,10,13-Hexadecapentaenoyl Coenzyme A  (peroxisome)
   Genes: ACOX1
   Evidence: PMID 18536048, 17458872

140. Fatty Acid Beta Oxidation (C16:5->C16:4), Peroxisomal
   H+ + NADPH + 2,4,7,10,13-Hexadecapentaenoyl Coenzyme A => NADP+ + 3,7,10,13-Hexadecatetraenoyl Coenzyme A  (peroxisome)
   Genes: DECR2
   Evidence: PMID 11514237

141. Isomerization (C16:4), Peroxisomal
   3,7,10,13-Hexadecatetraenoyl Coenzyme A => 2,7,10,13-Hexadecatetraenoyl Coenzyme A  (peroxisome)
   Genes: EHHADH or ECI2
   Evidence: PMID 2303409, 10419495

142. Fatty Acid Beta Oxidation (C16:4->C14:3), Peroxisomal
   CoA + H2O + NAD+ + 2,7,10,13-Hexadecatetraenoyl Coenzyme A => acetyl-CoA + H+ + NADH + 5,8,11-Tetradecatrienoyl Coenzyme A  (peroxisome)
   Genes: ACAA1 and EHHADH and HSD17B4
   Evidence: PMID 7876265, 20558530

143. Fatty Acid Beta Oxidation (C14:3->C12:3), Peroxisomal
   CoA + H2O + NAD+ + O2 + 5,8,11-Tetradecatrienoyl Coenzyme A => acetyl-CoA + H+ + H2O2 + NADH + 3,6,9-Dodecatrienoyl Coenzyme A  (peroxisome)
   Genes: ACAA1 and EHHADH and HSD17B4 and ACOX1
   Evidence: PMID 20558530

144. Isomerization (C12:3), Peroxisomal
   3,6,9-Dodecatrienoyl Coenzyme A => 2,6,9-Dodecatrienoyl Coenzyme A  (peroxisome)
   Genes: EHHADH or ECI2
   Evidence: PMID 2303409, 10419495

145. Fatty Acid Beta Oxidation (C12:3->C10:2), Peroxisomal
   CoA + H2O + NAD+ + 2,6,9-Dodecatrienoyl Coenzyme A => acetyl-CoA + H+ + NADH + 4,7-Decadienoyl Coenzyme A  (peroxisome)
   Genes: ACAA1 and EHHADH and HSD17B4
   Evidence: PMID 20558530, 20064629

146. Fatty Acid Beta Oxidation (C10:2->C10:3), Peroxisomal
   O2 + 4,7-Decadienoyl Coenzyme A => H2O2 + 2,4,7-Decatrienoyl Coenzyme A  (peroxisome)
   Genes: ACOX1
   Evidence: PMID 18536048, 17458872

147. Fatty Acid Beta Oxidation (C10:3->C10:2), Peroxisomal
   H+ + NADPH + 2,4,7-Decatrienoyl Coenzyme A => NADP+ + 3,7-Decadienoyl Coenzyme A  (peroxisome)
   Genes: DECR2
   Evidence: PMID 11514237

148. Isomerization (C10:2), Peroxisomal
   3,7-Decadienoyl Coenzyme A => 2,7-Decadienoyl Coenzyme A  (peroxisome)
   Genes: EHHADH or ECI2
   Evidence: PMID 2303409, 10419495

149. Fatty Acid Beta Oxidation (C10:2->C8:1), Peroxisomal
   CoA + H2O + NAD+ + 2,7-Decadienoyl Coenzyme A => acetyl-CoA + H+ + NADH + 5-Octenoyl Coenzyme A  (peroxisome)
   Genes: ACAA1 and EHHADH and HSD17B4
   Evidence: PMID 20558530

150. Fatty Acid Beta Oxidation (C8:1->C6:1), Peroxisomal
   CoA + H2O + NAD+ + O2 + 5-Octenoyl Coenzyme A => acetyl-CoA + H+ + H2O2 + NADH + 3-Hexenoyl Coenzyme A  (peroxisome)
   Genes: ACAA1 and EHHADH and HSD17B4 and ACOX1
   Evidence: PMID 20558530

151. Isomerization (C6:1), Peroxisomal
   3-Hexenoyl Coenzyme A => (2E)-hexenoyl-CoA  (peroxisome)
   Genes: EHHADH or ECI2
   Evidence: PMID 2303409, 10419495

152. Fatty Acid Beta Oxidation (C6:1->C4:0), Peroxisomal
   (2E)-hexenoyl-CoA + CoA + H2O + NAD+ => acetyl-CoA + butyryl-CoA + H+ + NADH  (peroxisome)
   Genes: ACAA1 and EHHADH and HSD17B4
   Evidence: PMID 20064629

153. Fatty Acid Beta Oxidation (C22:5->C22:6), Peroxisomal
   (4Z,7Z,10Z,13Z,16Z)-docosapentaenoyl-CoA + O2 => H2O2 + 2,4,7,10,13,16-Docosahexenoyl Coenzyme A  (peroxisome)
   Genes: ACOX1
   Evidence: PMID 18536048, 17458872

154. Fatty Acid Beta Oxidation (C22:6->C22:5), Peroxisomal
   H+ + NADPH + 2,4,7,10,13,16-Docosahexenoyl Coenzyme A => NADP+ + 3,7,10,13,16-Docosapentenoyl Coenzyme A  (peroxisome)
   Genes: DECR2
   Evidence: PMID 11514237

155. Isomerization (C22:5), Peroxisomal
   3,7,10,13,16-Docosapentenoyl Coenzyme A => 2,7,10,13,16-Docosapentenoyl Coenzyme A  (peroxisome)
   Genes: EHHADH or ECI2
   Evidence: PMID 2303409, 10419495

156. Fatty Acid Beta Oxidation (C22:5->C20:4), Peroxisomal
   CoA + H2O + NAD+ + 2,7,10,13,16-Docosapentenoyl Coenzyme A => acetyl-CoA + H+ + NADH + 5,8,11,14-Eicosatetraenoyl Coenzyme A  (peroxisome)
   Genes: ACAA1 and EHHADH and HSD17B4
   Evidence: PMID 20064629

157. Fatty Acid Beta Oxidation (C20:4->C20:5), Peroxisomal
   O2 + 5,8,11,14-Eicosatetraenoyl Coenzyme A => H2O2 + 2,5,8,11,14-Eicosapentaenoyl Coenzyme A  (peroxisome)
   Genes: ACOX1
   Evidence: PMID 18536048, 17458872

158. Fatty Acid Beta Oxidation (C20:5->C18:4), Peroxisomal
   CoA + H2O + NAD+ + 2,5,8,11,14-Eicosapentaenoyl Coenzyme A => acetyl-CoA + H+ + NADH + 3,6,9,12-Octadecatetraenoyl Coenzyme A  (peroxisome)
   Genes: ACAA1 and EHHADH and HSD17B4
   Evidence: PMID 20064629

159. Isomerization (C18:4), Peroxisomal
   3,6,9,12-Octadecatetraenoyl Coenzyme A => 2,6,9,12-Octadecatetraenoyl Coenzyme A  (peroxisome)
   Genes: EHHADH or ECI2
   Evidence: PMID 2303409, 10419495

160. Fatty Acid Beta Oxidation (C18:4->C16:3), Peroxisomal
   CoA + H2O + NAD+ + 2,6,9,12-Octadecatetraenoyl Coenzyme A => acetyl-CoA + H+ + NADH + 4,7,10-Hexadecatrienoyl Coenzyme A  (peroxisome)
   Genes: ACAA1 and EHHADH and HSD17B4
   Evidence: PMID 20064629

161. Fatty Acid Beta Oxidation (C16:3->C16:4), Peroxisomal
   O2 + 4,7,10-Hexadecatrienoyl Coenzyme A => H2O2 + 2,4,7,10-Hexadecatetraenoyl Coenzyme A  (peroxisome)
   Genes: ACOX1
   Evidence: PMID 18536048, 17458872

162. Fatty Acid Beta Oxidation (C16:4->C16:3), Peroxisomal
   H+ + NADPH + 2,4,7,10-Hexadecatetraenoyl Coenzyme A => NADP+ + 3,7,10-Hexadecatrienoyl Coenzyme A  (peroxisome)
   Genes: DECR2
   Evidence: PMID 11514237

163. Isomerization (C16:3), Peroxisomal
   3,7,10-Hexadecatrienoyl Coenzyme A => 2,7,10-Hexadecatrienoyl Coenzyme A  (peroxisome)
   Genes: EHHADH or ECI2
   Evidence: PMID 2303409, 10419495

164. Fatty Acid Beta Oxidation (C16:3->C14:2), Peroxisomal
   CoA + H2O + NAD+ + 2,7,10-Hexadecatrienoyl Coenzyme A => acetyl-CoA + H+ + NADH + 5,8-Tetradecadienoyl Coenzyme A  (peroxisome)
   Genes: ACAA1 and EHHADH and HSD17B4
   Evidence: PMID 20558530

165. Fatty Acid Beta Oxidation (C14:2->C12:2), Peroxisomal
   CoA + H2O + NAD+ + O2 + 5,8-Tetradecadienoyl Coenzyme A => acetyl-CoA + H+ + H2O2 + NADH + 3,6-Dodecadienoyl Coenzyme A  (peroxisome)
   Genes: ACAA1 and EHHADH and HSD17B4 and ACOX1
   Evidence: PMID 20558530

166. Isomerization (C12:2), Peroxisomal
   3,6-Dodecadienoyl Coenzyme A => 2,6-Dodecadienoyl Coenzyme A  (peroxisome)
   Genes: EHHADH or ECI2
   Evidence: PMID 2303409, 10419495

167. Fatty Acid Beta Oxidation (C12:2->C10:1), Peroxisomal
   CoA + H2O + NAD+ + 2,6-Dodecadienoyl Coenzyme A => 4-cis-decenoyl-CoA + acetyl-CoA + H+ + NADH  (peroxisome)
   Genes: ACAA1 and EHHADH and HSD17B4
   Evidence: PMID 20558530

168. RE1519X, EC 1.3.99.13
   4-cis-decenoyl-CoA + FAD => 2-trans-4-cis-decadienoyl-CoA + FADH2  (peroxisome)
   Genes: ACOX3 or ACOX1
   Evidence: PMID 10407780, 11356167, 8973539

169. Fatty Acid Beta Oxidation (C10:2->C10:1), Peroxisomal
   2-trans-4-cis-decadienoyl-CoA + H+ + NADPH => NADP+ + trans-3-decenoyl-CoA  (peroxisome)
   Genes: DECR2
   Evidence: PMID 11514237

170. Fatty Acid Beta Oxidation (C10:1->C10:2), Peroxisomal
   4-cis-decenoyl-CoA + O2 => 2-trans-4-cis-decadienoyl-CoA + H2O2  (peroxisome)
   Genes: ACOX1
   Evidence: PMID 18536048, 17458872

171. Beta Oxidation of Long Chain Fatty Acid, EC 4.2.1.74
   (6Z,9Z,12Z,15Z,18Z,21Z)-tetracosahexaenoyl-CoA + CoA + H2O + NAD+ + O2 => (4Z,7Z,10Z,13Z,16Z,19Z)-docosahexaenoyl-CoA + acetyl-CoA + H+ + H2O2 + NADH  (peroxisome)
   Genes: (ACAA1 and HSD17B4 and ACOX1) or (ACAA1 and EHHADH and ACOX1)

172. Beta Oxidation of Long Chain Fatty Acid, EC 4.2.1.74
   (4Z,7Z,10Z,13Z,16Z,19Z)-docosahexaenoyl-CoA + CoA + H2O + NAD+ => acetyl-CoA + H+ + NADH + (5Z,8Z,11Z,14Z,17Z)-eicosapentaenoyl-CoA  (peroxisome)
   Genes: (ACAA1 and HSD17B4 and ACOX1) or (ACAA1 and EHHADH and ACOX1)

173. Beta Oxidation of Long Chain Fatty Acid, EC 4.2.1.74
   CoA + H2O + hexacosanoyl-CoA + NAD+ + O2 => acetyl-CoA + H+ + H2O2 + NADH + tetracosanoyl-CoA  (peroxisome)
   Genes: (ACAA1 and HSD17B4 and ACOX1) or (ACAA1 and EHHADH and ACOX1)

174. Beta Oxidation of Long Chain Fatty Acid, EC 4.2.1.74
   2 CoA + 2 H2O + 2 NAD+ + 2 O2 + tetracosanoyl-CoA => 2 acetyl-CoA + eicosanoyl-CoA + 2 H+ + 2 H2O2 + 2 NADH  (peroxisome)
   Genes: (ACAA1 and HSD17B4 and ACOX1) or (ACAA1 and EHHADH and ACOX1)

175. Beta Oxidation of Long Chain Fatty Acid, EC 4.2.1.74
   CoA + eicosanoyl-CoA + H2O + NAD+ + O2 => acetyl-CoA + H+ + H2O2 + NADH + stearoyl-CoA  (peroxisome)
   Genes: (ACAA1 and HSD17B4 and ACOX1) or (ACAA1 and EHHADH and ACOX1)

176. Beta Oxidation of Long Chain Fatty Acid, EC 2.3.1.16
   CoA + H2O + NAD+ + O2 + stearoyl-CoA => acetyl-CoA + H+ + H2O2 + NADH + palmitoyl-CoA  (peroxisome)
   Genes: (ACAA1 and HSD17B4 and ACOX1) or (ACAA1 and EHHADH and ACOX1)

177. Beta Oxidation of Long Chain Fatty Acid, EC 4.2.1.74
   4 CoA + 4 H2O + 4 NAD+ + 4 O2 + palmitoyl-CoA => 4 acetyl-CoA + 4 H+ + 4 H2O2 + 4 NADH + octanoyl-CoA  (peroxisome)
   Genes: (ACAA1 and HSD17B4 and ACOX1) or (ACAA1 and EHHADH and ACOX1)

178. Palmitoyl Coenzyme A:L-Carnitine O-Palmitoyltransferase, EC 2.3.1.21
   L-carnitine + palmitoyl-CoA <=> CoA + L-palmitoylcarnitine  (peroxisome)
   Genes: CPT1A and CPT2
   Evidence: PMID 1735445, 1988962, 2355017, 6361812, 7892212

179. Fatty Acid Beta Oxidation (C16->C14), Peroxisomal
   CoA + H2O + NAD+ + O2 + palmitoyl-CoA => acetyl-CoA + H+ + H2O2 + myristoyl-CoA + NADH  (peroxisome)
   Genes: ACAA1 and EHHADH and HSD17B4 and ACOX1
   Evidence: PMID 11411544, 7876265

180. Fatty Acid Beta Oxidation (C14->C12), Peroxisomal
   CoA + H2O + myristoyl-CoA + NAD+ + O2 => acetyl-CoA + H+ + H2O2 + lauroyl-CoA + NADH  (peroxisome)
   Genes: ACAA1 and EHHADH and HSD17B4 and ACOX1
   Evidence: PMID 11411544

181. Fatty Acid Beta Oxidation (C12->C10), Peroxisomal
   CoA + H2O + lauroyl-CoA + NAD+ + O2 => acetyl-CoA + decanoyl-CoA + H+ + H2O2 + NADH  (peroxisome)
   Genes: ACAA1 and EHHADH and HSD17B4 and ACOX1
   Evidence: PMID 11411544

182. Fatty Acid Beta Oxidation (C10->C8), Peroxisomal
   CoA + decanoyl-CoA + H2O + NAD+ + O2 => acetyl-CoA + H+ + H2O2 + NADH + octanoyl-CoA  (peroxisome)
   Genes: ACAA1 and EHHADH and HSD17B4 and ACOX1
   Evidence: PMID 11411544

183. Fatty Acid Beta Oxidation (C24->C22), Peroxisomal
   CoA + H2O + NAD+ + O2 + tetracosanoyl-CoA => acetyl-CoA + docosanoyl-CoA + H+ + H2O2 + NADH  (peroxisome)
   Genes: ACAA1 and EHHADH and HSD17B4 and ACOX1

184. Fatty Acid Beta Oxidation (C22->C20), Peroxisomal
   CoA + docosanoyl-CoA + H2O + NAD+ + O2 => acetyl-CoA + eicosanoyl-CoA + H+ + H2O2 + NADH  (peroxisome)
   Genes: ACAA1 and EHHADH and HSD17B4 and ACOX1
   Evidence: PMID 11124748

185. Heptadecanoate Transport into the Mitochondria, EC 1.1.1.88
   heptadecanoylcarnitine [cytosol] <=> heptadecanoylcarnitine [mitochondria]
   Genes: SLC25A20
   Evidence: PMID 14598172

186. Lecithin-Cholesterol Acyltransferase, EC 2.3.1.43
   cholesterol + PC-LD pool => cholesterol-ester pool + 2-lysolecithin pool  (extracellular)
   Genes: LCAT
   Evidence: PMID 11435418, 11966470

187. Transport into the Mitochondria (Carnitine), EC 4.4.1.5
   (6Z,9Z)-octadecadienoylcarnitine [cytosol] <=> (6Z,9Z)-octadecadienoylcarnitine [mitochondria]
   Genes: SLC25A20

188. Transport into the Mitochondria (Carnitine)
   linoleic-carnitine [cytosol] <=> linoleic-carnitine [mitochondria]
   Genes: SLC25A20

189. Carnitine O-Palmitoyltransferase, EC 2.3.1.21
   L-carnitine + linolenoyl-CoA <=> CoA + Alpha-Linolenyl Carnitine  (cytosol)
   Genes: CPT1A or CPT1B

190. Transport into the Mitochondria (Carnitine)
   Alpha-Linolenyl Carnitine [cytosol] <=> Alpha-Linolenyl Carnitine [mitochondria]
   Genes: SLC25A20

191. Transport into the Mitochondria (Carnitine)
   gamma-linolenoylcarnitine [cytosol] <=> gamma-linolenoylcarnitine [mitochondria]
   Genes: SLC25A20

192. Transport into the Mitochondria from Cytosol (Carnitine)
   O-propanoylcarnitine [cytosol] <=> O-propanoylcarnitine [mitochondria]
   Genes: SLC25A20
   Evidence: PMID 7654220

193. Pentadecanoate Transport into the Mitochondria, EC 4.2.1.17
   pentadecanoylcarnitine [cytosol] <=> pentadecanoylcarnitine [mitochondria]
   Genes: SLC25A20
   Evidence: PMID 14598172

194. Transport into the Mitochondria (Carnitine), EC 2.4.99.7
   (6Z,9Z,12Z,15Z)-octadecatetraenoylcarnitine [cytosol] <=> (6Z,9Z,12Z,15Z)-octadecatetraenoylcarnitine [mitochondria]
   Genes: SLC25A20

195. Transport into the Mitochondria (Carnitine)
   (9Z,12Z,15Z,18Z,21Z)-tetracosapentaenoylcarnitine [cytosol] <=> (9Z,12Z,15Z,18Z,21Z)-tetracosapentaenoylcarnitine [mitochondria]
   Genes: SLC25A20

196. Transport into the Mitochondria (Carnitine), EC 3.6.1.15
   (6Z,9Z,12Z,15Z,18Z)-tetracosapentaenoylcarnitine [cytosol] <=> (6Z,9Z,12Z,15Z,18Z)-tetracosapentaenoylcarnitine [mitochondria]
   Genes: SLC25A20

197. Transport into the Mitochondria (Carnitine)
   (9Z,12Z,15Z,18Z)-tetracosatetraenoylcarnitine [cytosol] <=> (9Z,12Z,15Z,18Z)-tetracosatetraenoylcarnitine [mitochondria]
   Genes: SLC25A20

198. Transport into the Mitochondria (Carnitine), EC 1.11.1.7
   (5Z,8Z,11Z,14Z,17Z)-eicosapentaenoylcarnitine [cytosol] <=> (5Z,8Z,11Z,14Z,17Z)-eicosapentaenoylcarnitine [mitochondria]
   Genes: SLC25A20

199. Transport into the Mitochondria (Carnitine), EC 2.7.1.28
   tetradecenoylcarnitine(5) [cytosol] <=> tetradecenoylcarnitine(5) [mitochondria]
   Genes: SLC25A20

200. Palmitoyl Coenzyme A:L-Carnitine O-Palmitoyltransferase, EC 2.3.1.21
   L-carnitine + linoleoyl-CoA => CoA + linoleic-carnitine  (peroxisome)
   Genes: CPT1A and CPT2
   Evidence: PMID 1735445, 1988962, 2355017, 6361812, 7892212

201. Long-Chain-Fatty-Acid---Coa Ligase, EC 6.2.1.3
   ATP + CoA + palmitolate => AMP + PPi + (2E)-hexadecenoyl-CoA  (endoplasmic reticulum)
   Genes: ACSL4 or ACSL3 or SLC27A2 or ACSL1 or ACSL5
   Evidence: PMID 8584017

202. Long-Chain-Fatty-Acid---Coa Ligase, EC 6.2.1.3
   ATP + CoA + palmitolate => AMP + PPi + (2E)-hexadecenoyl-CoA  (cytosol)
   Genes: ACSL4 or ACSL3 or SLC27A2 or ACSL1 or ACSL5
   Evidence: PMID 8584017

203. Carnitine O-Palmitoyltransferase, EC 2.3.1.21
   L-carnitine + (2E)-hexadecenoyl-CoA <=> CoA + hexadecenoylcarnitine(9)  (cytosol)
   Genes: CPT1A or CPT1B

204. C161 Transport into the Mitochondria, EC 2.3.1.21
   hexadecenoylcarnitine(9) [cytosol] <=> hexadecenoylcarnitine(9) [mitochondria]
   Genes: SLC25A20

205. Long-Chain-Fatty-Acid---Coa Ligase, EC 6.2.1.3
   ATP + CoA + 8 H+ + stearidonic acid => AMP + PPi + stearoyl-CoA  (endoplasmic reticulum)
   Genes: ACSL4 or ACSL3 or SLC27A2 or ACSL1 or ACSL5
   Evidence: PMID 8584017

206. Long-Chain-Fatty-Acid---Coa Ligase, EC 6.2.1.3
   ATP + CoA + linolenate => AMP + gamma-linolenoyl-CoA + PPi  (endoplasmic reticulum)
   Genes: ACSL4 or ACSL3 or SLC27A2 or ACSL1 or ACSL5
   Evidence: PMID 8584017

207. Long-Chain-Acyl Coenzyme A Dehydrogenase, EC 2.3.1.86
   3-oxooleoyl-CoA + CoA => acetyl-CoA + palmitoleoyl-CoA  (mitochondria)
   Genes: (HADHB and ACAA2) or (ACAA1 and HADHB)

208. RE1516X, EC 1.3.99.13
   FAD + linoleoyl-CoA <=> FADH2 + trans,cis,cis-2,9,12-octadecatrienoyl-CoA  (peroxisome)
   Genes: ACOX3 or ACOX1
   Evidence: PMID 10407780, 11356167, 8973539

209. RE1517X, EC 1.3.99.13
   cis,cis-palmito-7,10-dienoyl-CoA + FAD <=> FADH2 + trans,cis,cis-2,7,10-hexadecatrienoyl-CoA  (peroxisome)
   Genes: ACOX3 or ACOX1
   Evidence: PMID 10407780, 11356167, 8973539

210. RE1518X, EC 1.3.99.13
   cis,cis-myristo-5,8-dienoyl-CoA + FAD <=> FADH2 + trans-2-cis,cis-5,8-tetradecatrienoyl-CoA  (peroxisome)
   Genes: ACOX3 or ACOX1
   Evidence: PMID 10407780, 11356167, 8973539

211. Long-Chain-Fatty-Acid- Coenzyme A Ligase, EC 6.2.1.3
   ATP + CoA + palmitolate => AMP + palmitoleoyl-CoA + PPi  (mitochondria)
   Genes: ACSL4 or ACSL3 or ACSL1 or ACSL5
   Evidence: PMID 10479480, 9784915

212. RE2913X, EC 1.3.99.3
   FAD + palmitoleoyl-CoA <=> FADH2 + trans,cis-hexadeca-2,9-dienoyl-CoA  (peroxisome)
   Genes: ACOX3 or ACOX1
   Evidence: PMID 1047780, 11135616, 8973539

213. RE2914X, EC 1.3.99.3
   (7Z)-tetradecenoyl-CoA + FAD <=> FADH2 + trans,cis-myristo-2,7-dienoyl-CoA  (peroxisome)
   Genes: ACOX3 or ACOX1
   Evidence: PMID 1047780, 11135616, 8973539

214. Acyl Coenzyme A Oxidase, EC 1.3.3.6
   cis,cis-myristo-5,8-dienoyl-CoA + O2 => H2O2 + trans-2-cis,cis-5,8-tetradecatrienoyl-CoA  (mitochondria)
   Genes: ACOX1
   Evidence: PMID 10407780, 7775433

215. Dodecenoyl Coenzyme A Isomerase, EC 5.3.3.8
   trans-2-cis,cis-5,8-tetradecatrienoyl-CoA <=> (3E,5Z,8Z)-Tetradecatrienoyl Coenzyme A  (mitochondria)
   Genes: EHHADH or ECI1 or ECI2
   Evidence: PMID 10407780, 7775433

216. RE3000M, EC 2.3.1.16
   (3E,5Z,8Z)-Tetradecatrienoyl Coenzyme A <=> Trans-2-Cis,Cis-4,8-Tetradecatrienoyl Coenzyme A  (mitochondria)
   Genes: ECH1
   Evidence: PMID 10407780, 7775433

217. 2,4-Dienoyl Coenzyme A Reductase (NADPH), EC 1.3.1.34
   H+ + NADPH + Trans-2-Cis,Cis-4,8-Tetradecatrienoyl Coenzyme A <=> NADP+ + Trans-3-Cis-8-Tetradecadienoyl Coenzyme A  (mitochondria)
   Genes: DECR1
   Evidence: PMID 10407780, 7775433

218. Dodecenoyl Coenzyme A Isomerase, EC 5.3.3.8
   Trans-2-Cis-8-Tetradecadienoyl Coenzyme A <=> Trans-3-Cis-8-Tetradecadienoyl Coenzyme A  (mitochondria)
   Genes: EHHADH or ECI1 or ECI2
   Evidence: PMID 10407780, 7775433

219. Enoyl Coenzyme A Hydratase, EC 4.2.1.17
   H2O + Trans-2-Cis-8-Tetradecadienoyl Coenzyme A <=> (3S)-3-Hydroxy-Cis-8-Tetradecenoyl Coenzyme A  (mitochondria)
   Genes: HADHA or EHHADH or ECHS1 or HADHB
   Evidence: PMID 10407780, 7775433

220. 3-Hydroxyacyl Coenzyme A Dehydrogenase, EC 1.1.1.35
   NAD+ + (3S)-3-Hydroxy-Cis-8-Tetradecenoyl Coenzyme A <=> H+ + NADH + 3-Oxo-Cis-8-Tetradecenoyl Coenzyme A  (mitochondria)
   Genes: HSD17B10 or EHHADH or HSD17B4 or HADH
   Evidence: PMID 10407780, 7775433

221. Phytanate- Coenzyme A Ligase, EC 6.2.1.24
   ATP + CoA + phytanic acid <=> AMP + PPi + 3(S)-Phytanoyl Coenzyme A  (peroxisome)
   Genes: SLC27A2
   Evidence: PMID 11356164

222. Phytanoyl Coenzyme A Dioxygenase, EC 1.14.11.18
   AKG + O2 + 3(S)-Phytanoyl Coenzyme A => CO2 + succinate + 3(S)-2-Hydroxyphytanoyl Coenzyme A  (peroxisome)
   Genes: PHYH
   Evidence: PMID 8954107

223. RE3072X, EC 1.2.1.3
   3(S)-2-Hydroxyphytanoyl Coenzyme A <=> 2(S)-pristanal + formyl-CoA  (peroxisome)
   Genes: HACL1
   Evidence: PMID 10468558

224. RE3110R, EC 3.3.2.9
   (6Z,9Z,12Z,15Z)-octadecatetraenoyl-CoA + H+ + malonyl-CoA => CO2 + CoA + 3-keto-eicosa-8,11,14,17-all-cis-tetraenoyl-CoA  (endoplasmic reticulum)
   Genes: ELOVL5 or ELOVL1 or ELOVL6 or ELOVL2
   Evidence: PMID 10970790

225. RE3112R, EC 3.1.3.59
   H+ + NADPH + 3-keto-eicosa-8,11,14,17-all-cis-tetraenoyl-CoA <=> NADP+ + 3(S)-hydroxy-all-cis-8,11,14,17-eicosatetraenoyl-CoA  (endoplasmic reticulum)
   Genes: ELOVL1
   Evidence: PMID 10970790

226. RE3113R
   3(S)-hydroxy-all-cis-8,11,14,17-eicosatetraenoyl-CoA <=> H2O + eicosa-(2E,8Z,11Z,14Z,17Z)-pentaenoyl-CoA  (endoplasmic reticulum)
   Genes: ELOVL1
   Evidence: PMID 10970790

227. RE3106R
   H+ + NADPH + eicosa-(2E,8Z,11Z,14Z,17Z)-pentaenoyl-CoA <=> (8Z,11Z,14Z,17Z)-eicosatetraenoyl-CoA + NADP+  (endoplasmic reticulum)
   Genes: ELOVL1
   Evidence: PMID 10970790

228. RE3170R
   (8Z,11Z,14Z,17Z)-eicosatetraenoyl-CoA + H+ + malonyl-CoA => CO2 + CoA + 3-oxo-docosa-10,13,16,19-all-cis-tetraenoyl-CoA  (endoplasmic reticulum)
   Genes: ELOVL5 or ELOVL1 or ELOVL6 or ELOVL2
   Evidence: PMID 10970790

229. RE3171R, EC 6.2.1.3
   H+ + NADPH + 3-oxo-docosa-10,13,16,19-all-cis-tetraenoyl-CoA <=> NADP+ + 3(S)-hydroxy-docosa-10,13,16,19-all-cis-tetraenoyl-CoA  (endoplasmic reticulum)
   Genes: ELOVL1
   Evidence: PMID 10970790

230. RE3172R
   3(S)-hydroxy-docosa-10,13,16,19-all-cis-tetraenoyl-CoA <=> H2O + trans,cis,cis,cis,cis-2,10,13,16,19-docosapentaenoyl-CoA  (endoplasmic reticulum)
   Genes: ELOVL1
   Evidence: PMID 10970790

231. RE3169R, EC 1.1.1.35
   H+ + NADPH + trans,cis,cis,cis,cis-2,10,13,16,19-docosapentaenoyl-CoA <=> 10,13,16,19-docosatetraenoyl-CoA + NADP+  (endoplasmic reticulum)
   Genes: ELOVL1
   Evidence: PMID 10970790

232. RE3174R
   10,13,16,19-docosatetraenoyl-CoA + H+ + malonyl-CoA => CO2 + CoA + 3-oxo-tetracosa-12,15,18,21-all-cis-tetraenoyl-CoA  (endoplasmic reticulum)
   Genes: ELOVL5 or ELOVL1 or ELOVL6 or ELOVL2
   Evidence: PMID 10970790

233. RE3175R
   H+ + NADPH + 3-oxo-tetracosa-12,15,18,21-all-cis-tetraenoyl-CoA <=> NADP+ + 3(S)-hydroxy-tetracosa-12,15,18,21-all-cis-tetraenoyl-CoA  (endoplasmic reticulum)
   Genes: ELOVL1
   Evidence: PMID 10970790

234. RE3176
   3(S)-hydroxy-tetracosa-12,15,18,21-all-cis-tetraenoyl-CoA <=> H2O + trans,cis,cis,cis,cis-2,12,15,18,21-tetracosapentaenoyl-CoA  (endoplasmic reticulum)
   Genes: ELOVL1
   Evidence: PMID 10970790

235. RE3173
   H+ + NADPH + trans,cis,cis,cis,cis-2,12,15,18,21-tetracosapentaenoyl-CoA <=> 12,15,18,21-tetracosatetraenoyl-CoA + NADP+  (endoplasmic reticulum)
   Genes: ELOVL1
   Evidence: PMID 10970790

236. RE3120R, EC 1.2.1.48
   (5Z,8Z,11Z,14Z,17Z)-eicosapentaenoyl-CoA + H+ + malonyl-CoA => CO2 + CoA + 3-oxo-docosa-7,10,13,16,19-all-cis-pentaenoyl-CoA  (endoplasmic reticulum)
   Genes: ELOVL5 or ELOVL1 or ELOVL6 or ELOVL2
   Evidence: PMID 10970790

237. RE3121R, EC 6.2.1.24
   H+ + NADPH + 3-oxo-docosa-7,10,13,16,19-all-cis-pentaenoyl-CoA <=> NADP+ + 3(S)-hydroxy-docosa-7,10,13,16,19-all-cis-pentaenoyl-CoA  (endoplasmic reticulum)
   Genes: ELOVL1
   Evidence: PMID 10970790

238. RE3122R, EC 1.2.1.48
   3(S)-hydroxy-docosa-7,10,13,16,19-all-cis-pentaenoyl-CoA <=> H2O + 2-trans-7,10,13,16,19-all-cis-docosahexaenoyl-CoA  (endoplasmic reticulum)
   Genes: ELOVL1
   Evidence: PMID 10970790

239. RE3119R, EC 1.14.11.18
   H+ + NADPH + 2-trans-7,10,13,16,19-all-cis-docosahexaenoyl-CoA <=> (7Z,10Z,13Z,16Z,19Z)-docosapentaenoyl-CoA + NADP+  (endoplasmic reticulum)
   Genes: ELOVL1
   Evidence: PMID 10970790

240. RE3147R
   (4Z,7Z,10Z,13Z,16Z,19Z)-docosahexaenoyl-CoA + 3 H+ + NADPH <=> (7Z,10Z,13Z,16Z)-docosatetraenoyl-CoA + NADP+  (endoplasmic reticulum)
   Genes: ELOVL1
   Evidence: PMID 10970790

241. RE3148C
   (7Z,10Z,13Z,16Z)-docosatetraenoyl-CoA + malonyl-CoA => 3-oxo-tetracosa-9,12,15,18,21-all-cis-pentaenoyl-CoA + CO2 + CoA + H+  (cytosol)
   Genes: ELOVL5 or ELOVL4 or ELOVL6 or ELOVL2
   Evidence: PMID 10970790

242. RE3161R
   H+ + linoleoyl-CoA + malonyl-CoA => CO2 + CoA + 3-oxoeicosa-cis,cis-11,14-dienoyl-CoA  (endoplasmic reticulum)
   Genes: ELOVL5 or ELOVL1 or ELOVL6 or ELOVL2
   Evidence: PMID 10970790

243. RE3162R
   H+ + NADPH + 3-oxoeicosa-cis,cis-11,14-dienoyl-CoA <=> NADP+ + (3S)-hydroxy-eicosa-cis,cis-11,14-dienoyl-CoA  (endoplasmic reticulum)
   Genes: ELOVL1
   Evidence: PMID 10970790

244. RE3163R
   (3S)-hydroxy-eicosa-cis,cis-11,14-dienoyl-CoA <=> H2O + trans,cis,cis-2,11,14-eicosatrienoyl-CoA  (endoplasmic reticulum)
   Genes: ELOVL1
   Evidence: PMID 10970790

245. RE3164R
   H+ + NADPH + trans,cis,cis-2,11,14-eicosatrienoyl-CoA <=> (11Z,14Z)-eicosadienoyl-CoA + NADP+  (endoplasmic reticulum)
   Genes: ELOVL1
   Evidence: PMID 10970790

246. RE3165R
   dihomo-gamma-linolenoyl-CoA + H+ + malonyl-CoA => CO2 + CoA + 3-oxo-docosa-cis,cis,cis-10,13,16-trienoyl-CoA  (endoplasmic reticulum)
   Genes: ELOVL5 or ELOVL1 or ELOVL6 or ELOVL2
   Evidence: PMID 10970790

247. RE3166R, EC 6.2.1.3
   H+ + NADPH + 3-oxo-docosa-cis,cis,cis-10,13,16-trienoyl-CoA <=> NADP+ + 3(S)-hydroxy-10,13,16-all-cis-docosatrienoyl-CoA  (endoplasmic reticulum)
   Genes: ELOVL1
   Evidence: PMID 10970790

248. RE3167R, EC 1.3.1.70
   3(S)-hydroxy-10,13,16-all-cis-docosatrienoyl-CoA <=> H2O + trans,cis,cis,cis-2,10,13,16-docosatetraenoyl-CoA  (endoplasmic reticulum)
   Genes: ELOVL1
   Evidence: PMID 10970790

249. RE3168R, EC 2.3.1.16
   H+ + NADPH + trans,cis,cis,cis-2,10,13,16-docosatetraenoyl-CoA <=> 10,13,16-docosatrienoyl-CoA + NADP+  (endoplasmic reticulum)
   Genes: ELOVL1
   Evidence: PMID 10970790

250. Transport of 2-Methylcrotonoyl Coenzyme A into Cytosol
   tiglyl-CoA [mitochondria] <=> tiglyl-CoA [cytosol]
   Genes: DBI
   Evidence: PMID 20511713, 11859412, 16908521, 8001684

251. Production of Tiglylcarnitine
   L-carnitine + tiglyl-CoA <=> CoA + Tiglyl Carnitine  (cytosol)
   Genes: CPT1A or CPT1B
   Evidence: PMID 8930414, 14518824

252. Transport of (R)-3-Hydroxybutanoyl Coenzyme A into Cytosol
   (R)-3-hydroxybutanoyl-CoA [mitochondria] <=> (R)-3-hydroxybutanoyl-CoA [cytosol]
   Genes: DBI
   Evidence: PMID 20511713, 11859412, 16908521, 8001684

253. Production of 3-Hydroxybytyryl Carnitinec
   L-carnitine + (R)-3-hydroxybutanoyl-CoA <=> CoA + 3-Hydroxy Butyryl Carnitine  (cytosol)
   Genes: CPT1A or CPT1B
   Evidence: PMID 17442642

Subsystem: Fatty acid oxidation